One subsystem of SRR9220335.asm1 (Gibbons-Lab/2021_microbiome_course_data), a genome-scale metabolic model of an organism or community that the file does not name: 18 reactions and 18 genes.
The model file names no subsystems; reactions are grouped by the subsystem or pathway that their identifiers have in BiGG, VMH, KEGG or MetaCyc, so a group may be only a fragment of its pathway.

1. Tetrahydrodipicolinate acetyltransferase, EC 2.3.1.-, 2.3.1.89
   Acetyl-CoA + H2O + 2,3,4,5-Tetrahydrodipicolinate <=> N Acetyl L 2 amino 6 oxopimelate + Coenzyme A  (cytosol)
   Genes: k141_66_34

2. Acetyl L L diaminopimelate aminotransferase
   N Acetyl L 2 amino 6 oxopimelate + L-Glutamate => N6 Acetyl LL 2 6 diaminopimelate + 2-Oxoglutarate  (cytosol)
   Genes: k141_116_158

3. N6 acetyl LL 2 6 diaminoheptanedioate amidohydrolase
   N6 Acetyl LL 2 6 diaminopimelate + H2O <=> LL-2,6-Diaminoheptanedioate + Acetate  (cytosol)
   Genes: k141_185_92

4. Histidinol phosphate transaminase, EC 2.6.1.9
   L-Glutamate + 3-(Imidazol-4-yl)-2-oxopropyl phosphate <=> 2-Oxoglutarate + L-Histidinol phosphate  (cytosol)
   Genes: k141_85_10

5. Ornithine transaminase, EC 2.6.1.13
   2-Oxoglutarate + L Ornithine => L-Glutamate 5-semialdehyde + L-Glutamate  (cytosol)
   Genes: k141_139_5

6. Gamma glutamyltransferase, EC 3.4.19.13
   Reduced glutathione + H2O <=> Cys Gly + L-Glutamate  (extracellular space)
   Genes: k141_180_108

7. 3 hydroxyisobutyrate dehydrogenase
   3-Hydroxy-2-methylpropanoate + Nicotinamide adenine dinucleotide => 2-Methyl-3-oxopropanoate + H+ + Nicotinamide adenine dinucleotide - reduced  (cytosol)
   Genes: k141_122_11 or k141_73_20

8. Imidazole glycerol 3 phosphate synthase, EC 2.4.2.-, 4.1.3.-
   L-Glutamine + 5-[(5-phospho-1-deoxyribulos-1-ylamino)methylideneamino]-1-(5-phosphoribosyl)imidazole-4-carboxamide => 5-Amino-1-(5-Phospho-D-ribosyl)imidazole-4-carboxamide + D-erythro-1-(Imidazol-4-yl)glycerol 3-phosphate + L-Glutamate + H+  (cytosol)
   Genes: k141_85_14 or (k141_85_12 and k141_85_14)

9. Imidazoleglycerol phosphate dehydratase, EC 4.2.1.19
   D-erythro-1-(Imidazol-4-yl)glycerol 3-phosphate => H2O + 3-(Imidazol-4-yl)-2-oxopropyl phosphate  (cytosol)
   Genes: k141_85_11

10. Imidazolonepropionase, EC 3.5.2.7
   4-Imidazolone-5-propanoate + H2O => N-Formimidoyl-L-glutamate  (cytosol)
   Genes: k141_116_45

11. L methionine S oxide reductase  trdrd, EC 1.8.4.13, 1.8.4.14
   L Methionine S oxide + Reduced thioredoxin => H2O + L-Methionine + Oxidized thioredoxin  (cytosol)
   Genes: k141_61_90

12. L methionine R oxide  H2O2
   Hydrogen peroxide + L-Methionine => H2O + L methionine R oxide  (cytosol)
   Genes: k141_169_184

13. L methionine R oxide reductase  trdrd
   L methionine R oxide + Reduced thioredoxin => H2O + L-Methionine + Oxidized thioredoxin  (cytosol)
   Genes: k141_169_184

14. Ornithine carbamoyltransferase, EC 2.1.3.3
   Carbamoyl phosphate + L Ornithine <=> L-Citrulline + H+ + Phosphate  (cytosol)
   Genes: k141_61_118

15. Phosphoribosyl AMP cyclohydrolase, EC 3.5.4.19
   H2O + 1-(5-Phosphoribosyl)-AMP => 1-(5-Phosphoribosyl)-5-[(5-phosphoribosylamino)methylideneamino]imidazole-4-carboxamide  (cytosol)
   Genes: k141_85_15

16. O succinylhomoserine lyase  methanethiol, EC 4.2.99.9
   Methanethiol + O-Succinyl-L-homoserine => H+ + L-Methionine + Succinate  (cytosol)
   Genes: k141_122_73

17. Tryptophanase  L cysteine, EC 4.4.1.1, 4.4.1.28, 4.4.1.8
   L-Cysteine + H2O => Hydrogen sulfide + Ammonium + Pyruvate  (cytosol)
   Genes: k141_122_73

18. 2 keto 4 methylthiobutyrate transamination
   2-keto-4-methylthiobutyrate + L-Aspartate => L-Methionine + Oxaloacetate  (cytosol)
   Genes: k141_51_14

Subsystem: Amino acids and related molecules